Pathway: Fatty acid biosynthesis - Klebsiella pneumoniae 34618
KEGG pathway kpnu00061
Organism: Klebsiella pneumoniae 34618 (Prokaryotes > Bacteria > Enterobacteria > Klebsiella)
Genes are placed on KEGG's reference pathway by orthology. The organism may not use every step.
Class: Metabolism > Lipid metabolism

## Fatty acid biosynthesis, elongation (module M00083, complete in this genome)
(1) Acetyl-[acyl-carrier protein] + Malonyl-[acyl-carrier protein] => Acetoacetyl-[acp]. Acetyl-[acyl-carrier protein] + Malonyl-[acyl-carrier protein] <=> Acetoacetyl-[acp] + CO2 + Acyl-carrier protein (R04355, EC 2.3.1.179, 2.3.1.41). Catalysed by 3-oxoacyl-[acyl-carrier-protein] synthase I: LI86_07500; 3-oxoacyl-[acyl-carrier-protein] synthase II: LI86_16605, LI86_12565.
(2) Acetoacetyl-[acp] <=> (3R)-3-Hydroxybutanoyl-[acyl-carrier protein]. (3R)-3-Hydroxybutanoyl-[acyl-carrier protein] + NADP+ <=> Acetoacetyl-[acp] + NADPH + H+ (R04533, EC 1.1.1.100). Catalysed by 3-oxoacyl-[acyl-carrier protein] reductase: fabG (LI86_16615), LI86_13010, LI86_21360, LI86_19005.
(3) (3R)-3-Hydroxybutanoyl-[acyl-carrier protein] <=> But-2-enoyl-[acyl-carrier protein]. (3R)-3-Hydroxybutanoyl-[acyl-carrier protein] <=> But-2-enoyl-[acyl-carrier protein] + H2O (R04428, EC 4.2.1.59). Catalysed by 3-hydroxyacyl-[acyl-carrier protein] dehydratase / trans-2-decenoyl-[acyl-carrier protein] isomerase: LI86_17135; 3-hydroxyacyl-[acyl-carrier-protein] dehydratase: LI86_21720.
(4) But-2-enoyl-[acyl-carrier protein] <=> Butyryl-[acp]. Butyryl-[acp] + NAD+ <=> But-2-enoyl-[acyl-carrier protein] + NADH + H+ (R04429, EC 1.3.1.9). Catalysed by enoyl-[acyl-carrier protein] reductase I: LI86_15540. Alternatively: Butyryl-[acp] + NADP+ <=> But-2-enoyl-[acyl-carrier protein] + NADPH + H+ (R04430, EC 1.3.1.10). Catalysed by enoyl-[acyl-carrier protein] reductase I: LI86_15540.
(5) Butyryl-[acp] + Malonyl-[acyl-carrier protein] => 3-Oxohexanoyl-[acp]. Butyryl-[acp] + Malonyl-[acyl-carrier protein] <=> 3-Oxohexanoyl-[acp] + CO2 + Acyl-carrier protein (R04952, EC 2.3.1.179, 2.3.1.41). Catalysed by 3-oxoacyl-[acyl-carrier-protein] synthase I: LI86_07500; 3-oxoacyl-[acyl-carrier-protein] synthase II: LI86_16605, LI86_12565.
(6) 3-Oxohexanoyl-[acp] <=> (3R)-3-Hydroxyhexanoyl-[acyl-carrier protein]. (3R)-3-Hydroxyhexanoyl-[acyl-carrier protein] + NADP+ <=> 3-Oxohexanoyl-[acp] + NADPH + H+ (R04953, EC 1.1.1.100). Catalysed by 3-oxoacyl-[acyl-carrier protein] reductase: fabG, LI86_13010, LI86_21360, LI86_19005.
(7) (3R)-3-Hydroxyhexanoyl-[acyl-carrier protein] <=> trans-Hex-2-enoyl-[acp]. (3R)-3-Hydroxyhexanoyl-[acyl-carrier protein] <=> trans-Hex-2-enoyl-[acp] + H2O (R04954, EC 4.2.1.59). Catalysed by 3-hydroxyacyl-[acyl-carrier protein] dehydratase / trans-2-decenoyl-[acyl-carrier protein] isomerase: LI86_17135; 3-hydroxyacyl-[acyl-carrier-protein] dehydratase: LI86_21720.
(8) trans-Hex-2-enoyl-[acp] <=> Hexanoyl-[acp]. Hexanoyl-[acp] + NAD+ <=> trans-Hex-2-enoyl-[acp] + NADH + H+ (R04955, EC 1.3.1.9). Catalysed by enoyl-[acyl-carrier protein] reductase I: LI86_15540. Alternatively: Hexanoyl-[acp] + NADP+ <=> trans-Hex-2-enoyl-[acp] + NADPH + H+ (R04956, EC 1.3.1.10). Catalysed by enoyl-[acyl-carrier protein] reductase I: LI86_15540.
(9) Hexanoyl-[acp] + Malonyl-[acyl-carrier protein] => 3-Oxooctanoyl-[acp]. Hexanoyl-[acp] + Malonyl-[acyl-carrier protein] <=> 3-Oxooctanoyl-[acp] + CO2 + Acyl-carrier protein (R04957, EC 2.3.1.179, 2.3.1.41). Catalysed by 3-oxoacyl-[acyl-carrier-protein] synthase I: LI86_07500; 3-oxoacyl-[acyl-carrier-protein] synthase II: LI86_16605, LI86_12565.
(10) 3-Oxooctanoyl-[acp] <=> (3R)-3-Hydroxyoctanoyl-[acyl-carrier protein]. (3R)-3-Hydroxyoctanoyl-[acyl-carrier protein] + NADP+ <=> 3-Oxooctanoyl-[acp] + NADPH + H+ (R04536, EC 1.1.1.100). Catalysed by 3-oxoacyl-[acyl-carrier protein] reductase: fabG, LI86_13010, LI86_21360, LI86_19005.
(11) (3R)-3-Hydroxyoctanoyl-[acyl-carrier protein] <=> trans-Oct-2-enoyl-[acp]. (3R)-3-Hydroxyoctanoyl-[acyl-carrier protein] <=> trans-Oct-2-enoyl-[acp] + H2O (R04537, EC 4.2.1.59). Catalysed by 3-hydroxyacyl-[acyl-carrier protein] dehydratase / trans-2-decenoyl-[acyl-carrier protein] isomerase: LI86_17135; 3-hydroxyacyl-[acyl-carrier-protein] dehydratase: LI86_21720.
(12) trans-Oct-2-enoyl-[acp] <=> Octanoyl-[acp]. Octanoyl-[acp] + NAD+ <=> trans-Oct-2-enoyl-[acp] + NADH + H+ (R04958, EC 1.3.1.9). Catalysed by enoyl-[acyl-carrier protein] reductase I: LI86_15540. Alternatively: Octanoyl-[acp] + NADP+ <=> trans-Oct-2-enoyl-[acp] + NADPH + H+ (R04959, EC 1.3.1.10). Catalysed by enoyl-[acyl-carrier protein] reductase I: LI86_15540.
(13) Octanoyl-[acp] + Malonyl-[acyl-carrier protein] => 3-Oxodecanoyl-[acp]. Octanoyl-[acp] + Malonyl-[acyl-carrier protein] <=> 3-Oxodecanoyl-[acp] + CO2 + Acyl-carrier protein (R04960, EC 2.3.1.179, 2.3.1.41). Catalysed by 3-oxoacyl-[acyl-carrier-protein] synthase I: LI86_07500; 3-oxoacyl-[acyl-carrier-protein] synthase II: LI86_16605, LI86_12565.
(14) 3-Oxodecanoyl-[acp] <=> (3R)-3-Hydroxydecanoyl-[acyl-carrier protein]. (3R)-3-Hydroxydecanoyl-[acyl-carrier protein] + NADP+ <=> 3-Oxodecanoyl-[acp] + NADPH (R04534, EC 1.1.1.100). Catalysed by 3-oxoacyl-[acyl-carrier protein] reductase: fabG, LI86_13010, LI86_21360, LI86_19005.
(15) (3R)-3-Hydroxydecanoyl-[acyl-carrier protein] <=> trans-Dec-2-enoyl-[acp]. (3R)-3-Hydroxydecanoyl-[acyl-carrier protein] <=> trans-Dec-2-enoyl-[acp] + H2O (R04535, EC 4.2.1.59). Catalysed by 3-hydroxyacyl-[acyl-carrier protein] dehydratase / trans-2-decenoyl-[acyl-carrier protein] isomerase: LI86_17135; 3-hydroxyacyl-[acyl-carrier-protein] dehydratase: LI86_21720.
(16) trans-Dec-2-enoyl-[acp] <=> Decanoyl-[acp]. Decanoyl-[acp] + NAD+ <=> trans-Dec-2-enoyl-[acp] + NADH + H+ (R04961, EC 1.3.1.9). Catalysed by enoyl-[acyl-carrier protein] reductase I: LI86_15540. Alternatively: Decanoyl-[acp] + NADP+ <=> trans-Dec-2-enoyl-[acp] + NADPH + H+ (R04962, EC 1.3.1.10). Catalysed by enoyl-[acyl-carrier protein] reductase I: LI86_15540.
(17) Decanoyl-[acp] + Malonyl-[acyl-carrier protein] => 3-Oxododecanoyl-[acp]. Decanoyl-[acp] + Malonyl-[acyl-carrier protein] <=> 3-Oxododecanoyl-[acp] + CO2 + Acyl-carrier protein (R04963, EC 2.3.1.179, 2.3.1.41). Catalysed by 3-oxoacyl-[acyl-carrier-protein] synthase I: LI86_07500; 3-oxoacyl-[acyl-carrier-protein] synthase II: LI86_16605, LI86_12565.
(18) 3-Oxododecanoyl-[acp] <=> (3R)-3-Hydroxydodecanoyl-[acyl-carrier protein]. (3R)-3-Hydroxydodecanoyl-[acyl-carrier protein] + NADP+ <=> 3-Oxododecanoyl-[acp] + NADPH + H+ (R04964, EC 1.1.1.100). Catalysed by 3-oxoacyl-[acyl-carrier protein] reductase: fabG, LI86_13010, LI86_21360, LI86_19005.
(19) (3R)-3-Hydroxydodecanoyl-[acyl-carrier protein] <=> trans-Dodec-2-enoyl-[acp]. (3R)-3-Hydroxydodecanoyl-[acyl-carrier protein] <=> trans-Dodec-2-enoyl-[acp] + H2O (R04965, EC 4.2.1.59). Catalysed by 3-hydroxyacyl-[acyl-carrier protein] dehydratase / trans-2-decenoyl-[acyl-carrier protein] isomerase: LI86_17135; 3-hydroxyacyl-[acyl-carrier-protein] dehydratase: LI86_21720.
(20) trans-Dodec-2-enoyl-[acp] <=> Dodecanoyl-[acyl-carrier protein]. Dodecanoyl-[acyl-carrier protein] + NAD+ <=> trans-Dodec-2-enoyl-[acp] + NADH + H+ (R04724, EC 1.3.1.9). Catalysed by enoyl-[acyl-carrier protein] reductase I: LI86_15540. Alternatively: Dodecanoyl-[acyl-carrier protein] + NADP+ <=> trans-Dodec-2-enoyl-[acp] + NADPH + H+ (R04725, EC 1.3.1.10). Catalysed by enoyl-[acyl-carrier protein] reductase I: LI86_15540.
(21) Dodecanoyl-[acyl-carrier protein] + Malonyl-[acyl-carrier protein] => 3-Oxotetradecanoyl-[acp]. Dodecanoyl-[acyl-carrier protein] + Malonyl-[acyl-carrier protein] <=> 3-Oxotetradecanoyl-[acp] + CO2 + Acyl-carrier protein (R04726, EC 2.3.1.179, 2.3.1.41). Catalysed by 3-oxoacyl-[acyl-carrier-protein] synthase I: LI86_07500; 3-oxoacyl-[acyl-carrier-protein] synthase II: LI86_16605, LI86_12565.
(22) 3-Oxotetradecanoyl-[acp] <=> (3R)-3-Hydroxytetradecanoyl-[acyl-carrier protein]. (3R)-3-Hydroxytetradecanoyl-[acyl-carrier protein] + NADP+ <=> 3-Oxotetradecanoyl-[acp] + NADPH + H+ (R04566, EC 1.1.1.100). Catalysed by 3-oxoacyl-[acyl-carrier protein] reductase: fabG, LI86_13010, LI86_21360, LI86_19005.
(23) (3R)-3-Hydroxytetradecanoyl-[acyl-carrier protein] <=> trans-Tetradec-2-enoyl-[acp]. (3R)-3-Hydroxytetradecanoyl-[acyl-carrier protein] <=> trans-Tetradec-2-enoyl-[acp] + H2O (R04568, EC 4.2.1.59). Catalysed by 3-hydroxyacyl-[acyl-carrier protein] dehydratase / trans-2-decenoyl-[acyl-carrier protein] isomerase: LI86_17135; 3-hydroxyacyl-[acyl-carrier-protein] dehydratase: LI86_21720.
(24) trans-Tetradec-2-enoyl-[acp] <=> Tetradecanoyl-[acp]. Tetradecanoyl-[acp] + NAD+ <=> trans-Tetradec-2-enoyl-[acp] + NADH + H+ (R04966, EC 1.3.1.9). Catalysed by enoyl-[acyl-carrier protein] reductase I: LI86_15540. Alternatively: Tetradecanoyl-[acp] + NADP+ <=> trans-Tetradec-2-enoyl-[acp] + NADPH + H+ (R04967, EC 1.3.1.10). Catalysed by enoyl-[acyl-carrier protein] reductase I: LI86_15540.
(25) Tetradecanoyl-[acp] + Malonyl-[acyl-carrier protein] => 3-Oxohexadecanoyl-[acp]. Tetradecanoyl-[acp] + Malonyl-[acyl-carrier protein] <=> 3-Oxohexadecanoyl-[acp] + CO2 + Acyl-carrier protein (R04968, EC 2.3.1.179, 2.3.1.41). Catalysed by 3-oxoacyl-[acyl-carrier-protein] synthase I: LI86_07500; 3-oxoacyl-[acyl-carrier-protein] synthase II: LI86_16605, LI86_12565.
(26) 3-Oxohexadecanoyl-[acp] <=> (3R)-3-Hydroxypalmitoyl-[acyl-carrier protein]. (3R)-3-Hydroxypalmitoyl-[acyl-carrier protein] + NADP+ <=> 3-Oxohexadecanoyl-[acp] + NADPH + H+ (R04543, EC 1.1.1.100). Catalysed by 3-oxoacyl-[acyl-carrier protein] reductase: fabG, LI86_13010, LI86_21360, LI86_19005.
(27) (3R)-3-Hydroxypalmitoyl-[acyl-carrier protein] <=> trans-Hexadec-2-enoyl-[acp]. (3R)-3-Hydroxypalmitoyl-[acyl-carrier protein] <=> trans-Hexadec-2-enoyl-[acp] + H2O (R04544, EC 4.2.1.59). Catalysed by 3-hydroxyacyl-[acyl-carrier protein] dehydratase / trans-2-decenoyl-[acyl-carrier protein] isomerase: LI86_17135; 3-hydroxyacyl-[acyl-carrier-protein] dehydratase: LI86_21720.
(28) trans-Hexadec-2-enoyl-[acp] <=> Hexadecanoyl-[acp]. Hexadecanoyl-[acp] + NAD+ <=> trans-Hexadec-2-enoyl-[acp] + NADH + H+ (R04969, EC 1.3.1.9). Catalysed by enoyl-[acyl-carrier protein] reductase I: LI86_15540. Alternatively: Hexadecanoyl-[acp] + NADP+ <=> trans-Hexadec-2-enoyl-[acp] + NADPH + H+ (R04970, EC 1.3.1.10). Catalysed by enoyl-[acyl-carrier protein] reductase I: LI86_15540.

## Fatty acid biosynthesis, initiation (module M00082, complete in this genome)
(1) Acetyl-CoA <=> Malonyl-CoA. ATP + Acetyl-CoA + HCO3- <=> ADP + Orthophosphate + Malonyl-CoA (R00742, EC 6.4.1.2). Catalysed by acetyl-CoA carboxylase, biotin carboxylase subunit: LI86_02430; acetyl-CoA carboxylase carboxyl transferase subunit alpha: LI86_21695; acetyl-CoA carboxylase carboxyl transferase subunit beta: LI86_07535; acetyl-CoA carboxylase biotin carboxyl carrier protein: LI86_02435.
(2) Malonyl-CoA => Malonyl-[acyl-carrier protein]. Malonyl-CoA + Acyl-carrier protein <=> CoA + Malonyl-[acyl-carrier protein] (R01626, EC 2.3.1.39). Catalysed by [acyl-carrier-protein] S-malonyltransferase: LI86_16620.
(3) From the substrate of step 1: Acetyl-CoA => Acetyl-[acyl-carrier protein]. Reaction R01624. No gene is listed for this step.
(4) Acetyl-[acyl-carrier protein] + Malonyl-[acyl-carrier protein] => Acetoacetyl-[acp]. Reaction R04355 (LI86_07500, LI86_16605, LI86_12565), as in step 1 of module M00083.
  Alternative to steps 3-4: Acetyl-CoA + Malonyl-[acyl-carrier protein] => Acetoacetyl-[acp]. Acetyl-CoA + Malonyl-[acyl-carrier protein] <=> Acetoacetyl-[acp] + CoA + CO2 (R10707, EC 2.3.1.180). Catalysed by 3-oxoacyl-[acyl-carrier-protein] synthase III: LI86_16625.

## Further reactions
  Hexadecanoic acid => Palmitoyl-CoA. ATP + Hexadecanoic acid + CoA <=> AMP + Palmitoyl-CoA + Diphosphate (R01280, EC 6.2.1.3). Catalysed by long-chain-fatty-acid---CoA ligase: LI86_09670.
  Acyl-[acyl-carrier protein] + Malonyl-[acyl-carrier protein] => 3-Oxoacyl-[acyl-carrier protein]. Acyl-[acyl-carrier protein] + Malonyl-[acyl-carrier protein] <=> 3-Oxoacyl-[acyl-carrier protein] + CO2 + Acyl-carrier protein (R02768, EC 2.3.1.179, 2.3.1.41). Catalysed by 3-oxoacyl-[acyl-carrier-protein] synthase I: LI86_07500; 3-oxoacyl-[acyl-carrier-protein] synthase II: LI86_16605, LI86_12565.
  3-Oxoacyl-[acyl-carrier protein] <=> (3R)-3-Hydroxyacyl-[acyl-carrier protein]. (3R)-3-Hydroxyacyl-[acyl-carrier protein] + NADP+ <=> 3-Oxoacyl-[acyl-carrier protein] + NADPH + H+ (R02767, EC 1.1.1.100). Catalysed by 3-oxoacyl-[acyl-carrier protein] reductase: fabG, LI86_13010, LI86_21360, LI86_19005.
  (3R)-3-Hydroxyacyl-[acyl-carrier protein] <=> trans-2,3-Dehydroacyl-[acyl-carrier protein]. (3R)-3-Hydroxyacyl-[acyl-carrier protein] <=> trans-2,3-Dehydroacyl-[acyl-carrier protein] + H2O (R10208, EC 4.2.1.59). Catalysed by 3-hydroxyacyl-[acyl-carrier protein] dehydratase / trans-2-decenoyl-[acyl-carrier protein] isomerase: LI86_17135; 3-hydroxyacyl-[acyl-carrier-protein] dehydratase: LI86_21720.
  trans-2,3-Dehydroacyl-[acyl-carrier protein] <=> Acyl-[acyl-carrier protein]. Acyl-[acyl-carrier protein] + NAD+ <=> trans-2,3-Dehydroacyl-[acyl-carrier protein] + NADH + H+ (R01403, EC 1.3.1.9). Catalysed by enoyl-[acyl-carrier protein] reductase I: LI86_15540.
  trans-2,3-Dehydroacyl-[acyl-carrier protein] <=> Acyl-[acyl-carrier protein]. Acyl-[acyl-carrier protein] + NADP+ <=> trans-2,3-Dehydroacyl-[acyl-carrier protein] + NADPH + H+ (R01404, EC 1.3.1.10). Catalysed by enoyl-[acyl-carrier protein] reductase I: LI86_15540.
  Hexadecanoyl-[acp] + Malonyl-[acyl-carrier protein] => 3-Oxostearoyl-[acp]. Hexadecanoyl-[acp] + Malonyl-[acyl-carrier protein] <=> 3-Oxostearoyl-[acp] + Acyl-carrier protein + CO2 (R07762, EC 2.3.1.179, 2.3.1.41). Catalysed by 3-oxoacyl-[acyl-carrier-protein] synthase I: LI86_07500; 3-oxoacyl-[acyl-carrier-protein] synthase II: LI86_16605, LI86_12565.
  3-Oxostearoyl-[acp] <=> (3R)-3-Hydroxyoctadecanoyl-[acyl-carrier protein]. 3-Oxostearoyl-[acp] + NADPH + H+ <=> (3R)-3-Hydroxyoctadecanoyl-[acyl-carrier protein] + NADP+ (R07763, EC 1.1.1.100). Catalysed by 3-oxoacyl-[acyl-carrier protein] reductase: fabG, LI86_13010, LI86_21360, LI86_19005.
  (3R)-3-Hydroxyoctadecanoyl-[acyl-carrier protein] <=> (2E)-Octadecenoyl-[acp]. (3R)-3-Hydroxyoctadecanoyl-[acyl-carrier protein] <=> (2E)-Octadecenoyl-[acp] + H2O (R07764, EC 2.3.1.-, 4.2.1.-). Catalysed by 3-hydroxyacyl-[acyl-carrier-protein] dehydratase: LI86_21720.
  (2E)-Octadecenoyl-[acp] <=> Octadecanoyl-[acyl-carrier protein]. (2E)-Octadecenoyl-[acp] + NADH + H+ <=> Octadecanoyl-[acyl-carrier protein] + NAD+ (R07765, EC 1.3.1.9). Catalysed by enoyl-[acyl-carrier protein] reductase I: LI86_15540.
  trans-Dec-2-enoyl-[acp] <=> cis-Dec-3-enoyl-[acp] (R07639, EC 5.3.3.14). Catalysed by 3-hydroxyacyl-[acyl-carrier protein] dehydratase / trans-2-decenoyl-[acyl-carrier protein] isomerase: LI86_17135.
  Long-chain fatty acid => Long-chain acyl-CoA. ATP + Long-chain fatty acid + CoA <=> AMP + Diphosphate + Long-chain acyl-CoA (R00390, EC 6.2.1.3). Catalysed by long-chain-fatty-acid---CoA ligase: LI86_09670.

## Other genes on the map
  LI86_16610: acyl carrier protein [K02078]

## Modules complete in this genome
  beta-Oxidation, acyl-CoA synthesis (M00086)
  Fatty acid biosynthesis, initiation (M00082)
  Fatty acid biosynthesis, elongation (M00083)
